phosphatidate metabolism, as a signaling molecule in an organism or community that the file does not name
Subsystem of C_beijerinckii_13821 (DriesClose/Validation-PaRMMoSaHN), a genome-scale metabolic model of an organism or community that the file does not name. It holds 14 reactions and 1 gene.

- ATP + 1,2-Diacyl-sn-glycerol <-> ADP + 1,2-diacyl-sn-glycerol 3-phosphate in the cytosol. ATP:1,2-diacylglycerol 3-phosphotransferase (EC 2.7.1.107), encoded by EGBHEG_25805.
- ATP + 1,2-Diacyl-sn-glycerol didodecanoyl -> ADP + 1,2-didodecanoyl-sn-glycerol 3-phosphate in the cytosol. diacylglycerol kinase (n-C12:0) (EC 2.7.1.107), encoded by EGBHEG_25805.
- ATP + 1,2-Diacyl-sn-glycerol ditetradecanoyl -> ADP + 1,2-ditetradecanoyl-sn-glycerol 3-phosphate in the cytosol. diacylglycerol kinase (n-C14:0) (EC 2.7.1.107), encoded by EGBHEG_25805.
- ATP + 1,2-Diacyl-sn-glycerol ditetradec-7-enoyl -> ADP + 1,2-ditetradec-7-enoyl-sn-glycerol 3-phosphate in the cytosol. diacylglycerol kinase (n-C14:1) (EC 2.7.1.107), encoded by EGBHEG_25805.
- ATP + 1,2-Diacyl-sn-glycerol dihexadecanoyl -> ADP + 1,2-dihexadecanoyl-sn-glycerol 3-phosphate in the cytosol. diacylglycerol kinase (n-C16:0) (EC 2.7.1.107), encoded by EGBHEG_25805.
- ATP + 1,2-Diacyl-sn-glycerol dihexadec-9-enoyl -> ADP + 1,2-dihexadec-9-enoyl-sn-glycerol 3-phosphate in the cytosol. diacylglycerol kinase (n-C16:1) (EC 2.7.1.107), encoded by EGBHEG_25805.
- ATP + 1,2-Diacyl-sn-glycerol dioctadecanoyl -> ADP + 1,2-dioctadecanoyl-sn-glycerol 3-phosphate in the cytosol. diacylglycerol kinase (n-C18:0) (EC 2.7.1.107), encoded by EGBHEG_25805.
- ATP + 1,2-Diacyl-sn-glycerol dioctadec-11-enoyl -> ADP + 1,2-dioctadec-11-enoyl-sn-glycerol 3-phosphate in the cytosol. diacylglycerol kinase (n-C18:1) (EC 2.7.1.107), encoded by EGBHEG_25805.
- ATP + 1,2-Diisoheptadecanoyl-sn-glycerol -> ADP + 1,2-diisoheptadecanoyl-sn-glycerol 3-phosphate in the cytosol. isoheptadecanoyl-Diacylglycerol kinase (EC 2.7.1.107), encoded by EGBHEG_25805.
- ATP + 1,2-Dianteisoheptadecanoyl-sn-glycerol -> ADP + 1,2-dianteisoheptadecanoyl-sn-glycerol 3-phosphate in the cytosol. anteisoheptadecanoyl-Diacylglycerol kinase (EC 2.7.1.107), encoded by EGBHEG_25805.
- ATP + 1,2-Diisotetradecanoyl-sn-glycerol -> ADP + 1,2-diisotetradecanoyl-sn-glycerol 3-phosphate in the cytosol. isotetradecanoyl-Diacylglycerol kinase (EC 2.7.1.107), encoded by EGBHEG_25805.
- ATP + 1,2-Diisopentadecanoyl-sn-glycerol -> ADP + 1,2-diisopentadecanoyl-sn-glycerol 3-phosphate in the cytosol. isopentadecanoyl-Diacylglycerol kinase (EC 2.7.1.107), encoded by EGBHEG_25805.
- ATP + 1,2-Dianteisopentadecanoyl-sn-glycerol -> ADP + 1,2-dianteisopentadecanoyl-sn-glycerol 3-phosphate in the cytosol. anteisopentadecanoyl-Diacylglycerol kinase (EC 2.7.1.107), encoded by EGBHEG_25805.
- ATP + 1,2-Diisohexadecanoyl-sn-glycerol -> ADP + 1,2-diisohexadecanoyl-sn-glycerol 3-phosphate in the cytosol. isohexadecanoyl-Diacylglycerol kinase (EC 2.7.1.107), encoded by EGBHEG_25805.